Peptidoglycan biosynthesis in Gemella morbillorum
Subsystem of 29391.22 (emmamglass/Bacterial_Pathogens_GENRE_Database), a genome-scale metabolic model of Gemella morbillorum. It holds 10 reactions and 14 genes.
The model file names no subsystems; reactions are grouped by the subsystem or pathway that their identifiers have in BiGG, VMH, KEGG or MetaCyc, so a group may be only a fragment of its pathway.
Gene identifiers with a prefix, such as nja:NSJP_0442, appear to be sequence matches in KEGG and can belong to other species.

1. [Poly-N-Acetyl-D-Glucosaminyl-(1->4)-(N-Acetyl-D-Muramoylpentapeptide)]-Diphosphoundecaprenol:[N-Acetyl-D-Glucosaminyl-(1->4)-N-Acetyl-D-Muramoylpentapeptide]-Diphosphoundecaprenol Polysaccharidetransferase, EC 2.4.1.129
   Bactoprenyl diphosphate -> Undecaprenyl-diphospho-N-acetylmuramoyl--N-acetylglucosamine-L-ala-D-glu-meso-2-6-diaminopimeloyl-D-ala-D-ala  (cytosol)
   Genes: nja:NSJP_0442 or cpy:Cphy_1337 or twi:Thewi_1939 or sfu:Sfum_0290

2. Udp-N-Acetyl-D-Glucosamine:Undecaprenyl-Diphospho-N-Acetylmuramoyl-L-Alanyl-Gamma-D-Glutamyl-Meso-2,6-Diaminopimeloyl-D-Alanyl-D-Alanine 4-Beta-N-Acetylglucosaminlytransferase, EC 2.4.1.227
   Undecaprenyl-diphospho-N-acetylmuramoyl-L-alanyl-D-glutamyl-meso-2-6-diaminopimeloyl-D-alanyl-D-alanine + UDP-N-acetylglucosamine <-> Undecaprenyl-diphospho-N-acetylmuramoyl--N-acetylglucosamine-L-ala-D-glu-meso-2-6-diaminopimeloyl-D-ala-D-ala + UDP  (cytosol)
   Genes: gmo:NCTC11323_00538 or lxy:O159_16300

3. Udp-N-Acetylmuramoyl-L-Alanyl-D-Glutamate:L-Lysine Gamma-Ligase (Adp-Forming), EC 6.3.2.7
   L-Lysine + UDP-N-acetylmuramoyl-L-alanyl-D-glutamate + ATP -> UDP-N-acetylmuramoyl-L-alanyl-D-glutamyl-L-lysine + ADP + Phosphate + H+  (cytosol)
   Genes: gmo:NCTC11323_01073

4. Udp-N-Acetylmuramoyl-L-Alanyl-D-Glutamyl-L-Lysine:Alanyl-D-Alanine Ligase (Adp-Forming), EC 6.3.2.10
   ATP + Ala-Ala + UDP-N-acetylmuramoyl-L-alanyl-D-glutamyl-L-lysine <-> UDP-N-acetylmuramoyl-L-alanyl-D-glutamyl-L-lysyl-D-alanyl-D-alanine + ADP + Phosphate + H+  (cytosol)
   Genes: net:Neut_0907 or gmo:NCTC11323_00757

5. Undecaprenyl-diphosphate phosphohydrolase, EC 3.6.1.27
   Bactoprenyl diphosphate + H2O -> Undecaprenylphosphate + Phosphate + 2 H+  (cytosol)
   Genes: gmo:NCTC11323_00513 or gha:NCTC10459_01213

6. Udpmurac(Oyl-L-Ala-D-Gamma-Glu-L-Lys-D-Ala-D-Ala):Undecaprenyl-Phosphate Phospho-N-Acetylmuramoyl-Pentapeptide-Transferase, EC 2.7.8.13
   UDPMurAc(oyl-L-Ala-D-gamma-Glu-L-Lys-D-Ala-D-Ala) + Undecaprenylphosphate <-> MurAc(oyl-L-Ala-D-gamma-Glu-L-Lys-D-Ala-D-Ala)-diphospho- undecaprenol + UMP  (cytosol)
   Genes: gmo:NCTC11323_01094

7. Udp-N-Acetylmuramoyl-L-Alanyl-Gamma-D-Glutamyl-Meso-2,6-Diaminopimeloyl-D-Alanyl-D-Alanine:Undecaprenyl-Phosphate Phospho-N-Acetylmuramoyl-Pentapeptide-Transferase, EC 2.7.8.13
   Undecaprenylphosphate + UDP-N-acetylmuramoyl-L-alanyl-D-glutamyl-6-carboxy-L-lysyl-D-alanyl- D-alanine <-> UMP + Undecaprenyl-diphospho-N-acetylmuramoyl-L-alanyl-D-glutamyl-meso-2-6-diaminopimeloyl-D-alanyl-D-alanine  (cytosol)
   Genes: gmo:NCTC11323_01094

8. Udp-N-Acetyl-D-Glucosamine:N-Acetyl-Alpha-D-Muramyl(Oyl-L-Ala-Gamma-D-Glu-L-Lys-D-Ala-D-Ala)-Diphosphoundecaprenol 4-Beta-N-Acetylglucosaminlytransferase, EC 2.4.1.227
   MurAc(oyl-L-Ala-D-gamma-Glu-L-Lys-D-Ala-D-Ala)-diphospho- undecaprenol + UDP-N-acetylglucosamine <-> Undecaprenyl-diphospho-N-acetylmuramoyl-(N-acetylglucosamine)-L-alanyl-gamma-D-glutamyl-L-lysyl-D-alanyl-D-alanine + UDP  (cytosol)
   Genes: gmo:NCTC11323_00538 or lxy:O159_16300

9. L-alanyl-tRNA:undecaprenyl-diphospho-N-acetylmuramoyl-(N-acetylglucosamine)-L-alanyl-gamma-D-glutamyl-L-lysyl-D-alanyl-D-alanine N6-alanyltransferase, EC 2.3.2.10
   Undecaprenyl-diphospho-N-acetylmuramoyl-(N-acetylglucosamine)-L-alanyl-gamma-D-glutamyl-L-lysyl-D-alanyl-D-alanine + L-Alanyl-tRNA <-> Undecaprenyl-diphospho-N-acetylmuramoyl-(N-acetylglucosamine)-L-alanyl-gamma-D-glutamyl-L-lysyl-(L-alanyl)-D-alanyl-D-alanine + H+ + tRNA(Ala)  (cytosol)
   Genes: gmo:NCTC11323_00057

10. glycyl-tRNA:undecaprenyl-diphospho-N-acetylmuramoyl-(N-acetylglucosamine)-L-alanyl-D-isoglutaminyl-L-lysyl-(glycyl)3-D-alanyl-D-alanine glycyltransferase, EC 2.3.2.18
   Und-PP-MurNAc-(GlcNAc)-L-Ala-D-isoglutaminyl-L-Lys-(Gly)3-D-Ala-D-Ala + 2 Glycyl-tRNA(Gly) <-> Undecaprenyl-diphospho-N-acetylmuramoyl-(N-acetylglucosamine)-L- alanyl-D-isoglutaminyl-L-lysyl-(glycyl)5-D-alanyl-D-alanine + 2 H+ + 2 tRNA(Gly)  (cytosol)
   Genes: gmo:NCTC11323_00360

Genes: nja:NSJP_0442, cpy:Cphy_1337, twi:Thewi_1939, sfu:Sfum_0290, gmo:NCTC11323_01073, gmo:NCTC11323_00538, lxy:O159_16300, gmo:NCTC11323_00513, gha:NCTC10459_01213, net:Neut_0907, gmo:NCTC11323_00757, gmo:NCTC11323_00057, gmo:NCTC11323_01094, gmo:NCTC11323_00360